iPau21_Payne2021 (morganskim2/GEMCM_2026): genome-scale metabolic model of Pseudomonas aeruginosa UCBPP-PA14
File iPau21_Payne2021.xml in the GitHub repository morganskim2/GEMCM_2026.

The model has 1591 reactions, 1325 metabolites and 1169 genes. Metabolites by compartment: default 1324, periplasm 1.

Subsystems (reactions, genes):
- Transport: 238, 272
- Exchange: 164, 0
- Fatty acid biosynthesis: 147, 20
- Glycerolipid metabolism: 90, 18
- Glycerophospholipid metabolism: 67, 23
- Purine metabolism: 62, 45
- Reactions with no subsystem: 50, 82
- Exchange and demand reactions: 48, 0
- Lipopolysaccharide biosynthesis: 41, 33
- Fatty acid metabolism: 40, 27
- Pyrimidine metabolism: 34, 29
- Arginine and proline metabolism: 29, 27
- Porphyrin and chlorophyll metabolism: 28, 33
- Glycine, serine and threonine metabolism: 21, 60
- Ubiquinone biosynthesis: 21, 16
- Cysteine and methionine metabolism: 21, 18
- Pentose phosphate pathway: 20, 21
- Oxidative phosphorylation: 19, 44
- Glycolysis / Gluconeogenesis: 18, 18
- Pyruvate metabolism: 17, 28
- Valine, leucine and isoleucine degradation: 17, 19
- Phenylalanine, tyrosine and tryptophan biosynthesis: 16, 22
- Citrate cycle (TCA cycle): 15, 26
- Butanoate metabolism: 15, 17
- Glyoxylate and dicarboxylate metabolism: 15, 20
- Folate biosynthesis: 15, 15
- Vitamin B6 metabolism: 14, 10
- Pantothenate and CoA biosynthesis: 14, 13
- Nitrogen metabolism: 13, 20
- Histidine metabolism: 13, 17
- Valine, Leucine and Isoleucine Metabolism: 13, 7
- Lysine biosynthesis: 11, 11
- Alanine, aspartate and glutamate metabolism: 11, 29
- Propanoate metabolism: 10, 16
- Nicotinate and nicotinamide metabolism: 10, 10
- Biosynthesis of siderophore group nonribosomal peptides: 10, 18
- Benzoate degradation: 10, 13
- Fructose and mannose metabolism: 10, 9
- Glycerolipid synthesis: 10, 2
- Amino sugar and nucleotide sugar metabolism: 9, 8
- Riboflavin metabolism: 9, 6
- Valine, leucine and isoleucine biosynthesis: 8, 12
- Tyrosine metabolism: 8, 17
- Glutamate metabolism: 8, 16
- Quorum sensing: 8, 9
- Terpenoid biosynthesis: 8, 5
- Phenazine biosynthesis: 8, 20
- Peptidoglycan biosynthesis: 8, 6
- Glutathione metabolism: 7, 8
- Urea cycle and metabolism of amino groups: 7, 11
- Aminoacyl-tRNA biosynthesis: 7, 9
- Methionine metabolism: 7, 7
- Sulfur metabolism: 6, 7
- Starch and sucrose metabolism: 6, 7
- Thiamine metabolism: 6, 6
- Lysine degradation: 5, 1
- Biotin metabolism: 5, 5
- Carbon Metabolism: 4, 5
- Biosynthesis of steroids: 4, 4
- One carbon pool by folate: 3, 2
- Streptomycin biosynthesis: 3, 3
- beta-Alanine metabolism: 3, 2
- Galactose metabolism: 3, 5
- Alginate synthesis: 3, 8
- Rhamnolipid synthesis: 3, 3
- Tryptophan metabolism: 3, 3
- Pentose and glucuronate interconversions: 2, 6
- Phosphonate and phosphinate metabolism: 2, 2
- Ascorbate and aldarate metabolism: 1, 4
- Benzoate degradation via CoA ligation: 1, 3
- Methane metabolism: 1, 1
- Selenoamino acid metabolism: 1, 1
- Carbohydrate Metabolism: 1, 1
- Terpenoid backbone biosynthesis: 1, 1
- Penicillin and cephalosporin biosynthesis: 1, 1
- Aminobenzoate degradation: 1, 1
- Metabolism of terpenoids and polyketides: 1, 1
- Biomass: 1, 0
- Cyanoamino acid metabolism: 1, 3

Biomass reaction P. aeruginosa PA14 biomass: 0.0001 Ubiquinol-9 + 59.81 H2O + 59.81 ATP + 0.0001 Heme + 0.56945 Putrescine + 0.0001 5-10-Methylenetetrahydrofolate + 2.5e-05 Glycogen + 0.053367 Peptidoglycan polymer (n subunits) + Protein + DNA + RNA + Lipid + 0.001 Pseudomonas aeruginosa LPS core + KDO2-lipidA => 59.81 ADP + 59.81 Phosphate + 0.69653 PPi + 59.81 H+ + Biomass